One subsystem of AGORA2 Enterococcus faecalis B4568, a genome-scale metabolic model of Enterococcus faecalis B4568, version 2.01: 5 reactions and 5 genes.

1. Hydroxymethylglutaryl CoA synthase, EC 2.3.3.10
   CoA + H+ + Hydroxymethylglutaryl-CoA <-> Acetoacetyl-CoA + Acetyl-CoA + H2O  (cytosol)
   Genes: SQK_RS11190

2. Mevalonate Kinase (ATP) Cytosol
   ATP + (R)-mevalonate -> (R)-5-phosphonatomevalonate(3-) + ADP + H+  (cytosol)
   Genes: SQK_RS08860

3. Phosphomevalonate Kinase, Cytosol
   (R)-5-phosphonatomevalonate(3-) + ATP -> (R)-5-Diphosphomevalonate + ADP  (cytosol)
   Genes: SQK_RS08850

4. Diphosphomevalonate Decarboxylase, Cytosol
   (R)-5-Diphosphomevalonate + ATP -> ADP + CO2 + Isopentenyl diphosphate + phosphate  (cytosol)
   Genes: SQK_RS08855

5. Isopentenyl-Diphosphate D-Isomerase, EC 5.3.3.2
   Isopentenyl diphosphate <-> Dimethylallyl diphosphate  (cytosol)
   Genes: SQK_RS08845

Subsystem: Squalene and cholesterol synthesis